Biosynthesis of amino acids - Cohnella cholangitidis
KEGG pathway cchl01230
Organism: Cohnella cholangitidis (Prokaryotes > Bacteria > Bacilli > Cohnella)
Projected from a reference pathway through KEGG orthologs, so not all of it need apply to this organism.
Only part of this genome's gene assignments is listed here.
Class: Pathway map

Shikimate pathway, phosphoenolpyruvate + erythrose-4P => chorismate (module M00022, complete in this genome):
(1) Phosphoenolpyruvate + D-Erythrose 4-phosphate => 2-Dehydro-3-deoxy-D-arabino-heptonate 7-phosphate. Phosphoenolpyruvate + D-Erythrose 4-phosphate + H2O <=> 2-Dehydro-3-deoxy-D-arabino-heptonate 7-phosphate + Orthophosphate (R01826, EC 2.5.1.54). Catalysed by 3-deoxy-7-phosphoheptulonate synthase: aroF (FPL14_21760).
(2) 2-Dehydro-3-deoxy-D-arabino-heptonate 7-phosphate => 3-Dehydroquinate. 2-Dehydro-3-deoxy-D-arabino-heptonate 7-phosphate <=> 3-Dehydroquinate + Orthophosphate (R03083, EC 4.2.3.4). Catalysed by 3-dehydroquinate synthase: aroB (FPL14_26860).
(3) 3-Dehydroquinate => 3-Dehydroshikimate. 3-Dehydroquinate <=> 3-Dehydroshikimate + H2O (R03084, EC 4.2.1.10). Catalysed by 3-dehydroquinate dehydratase II: aroQ (FPL14_26005).
(4) 3-Dehydroshikimate => Shikimate. Shikimate + NADP+ <=> 3-Dehydroshikimate + NADPH + H+ (R02413, EC 1.1.1.25). Catalysed by shikimate dehydrogenase: aroE (FPL14_04330).
(5) Shikimate => Shikimate 3-phosphate. Reaction R02412.
(6) Shikimate 3-phosphate => 5-O-(1-Carboxyvinyl)-3-phosphoshikimate. Phosphoenolpyruvate + Shikimate 3-phosphate <=> Orthophosphate + 5-O-(1-Carboxyvinyl)-3-phosphoshikimate (R03460, EC 2.5.1.19). Catalysed by 3-phosphoshikimate 1-carboxyvinyltransferase: aroA (FPL14_03180).
(7) 5-O-(1-Carboxyvinyl)-3-phosphoshikimate => Chorismate. 5-O-(1-Carboxyvinyl)-3-phosphoshikimate <=> Chorismate + Orthophosphate (R01714, EC 4.2.3.5). Catalysed by chorismate synthase: aroC (FPL14_26855).

Glycolysis, core module involving three-carbon compounds (module M00002, complete in this genome):
(1) Glycerone phosphate <=> D-Glyceraldehyde 3-phosphate. D-Glyceraldehyde 3-phosphate <=> Glycerone phosphate (R01015, EC 5.3.1.1). Catalysed by triosephosphate isomerase (TIM): FPL14_16535.
(2) D-Glyceraldehyde 3-phosphate <=> 3-Phospho-D-glyceroyl phosphate. D-Glyceraldehyde 3-phosphate + Orthophosphate + NAD+ <=> 3-Phospho-D-glyceroyl phosphate + NADH + H+ (R01061, EC 1.2.1.12). Catalysed by glyceraldehyde 3-phosphate dehydrogenase (phosphorylating): gap (FPL14_16525).
(3) 3-Phospho-D-glyceroyl phosphate <=> 3-Phospho-D-glycerate. ATP + 3-Phospho-D-glycerate <=> ADP + 3-Phospho-D-glyceroyl phosphate (R01512, EC 2.7.2.3). Catalysed by phosphoglycerate kinase: FPL14_16530.
(4) 3-Phospho-D-glycerate <=> 2-Phospho-D-glycerate. 2-Phospho-D-glycerate <=> 3-Phospho-D-glycerate (R01518, EC 5.4.2.12). Catalysed by 2,3-bisphosphoglycerate-independent phosphoglycerate mutase: FPL14_16540.
(5) 2-Phospho-D-glycerate <=> Phosphoenolpyruvate. 2-Phospho-D-glycerate <=> Phosphoenolpyruvate + H2O (R00658, EC 4.2.1.11). Catalysed by enolase 1/2/3: FPL14_16545.
(6) Phosphoenolpyruvate => Pyruvate. ATP + Pyruvate <=> ADP + Phosphoenolpyruvate (R00200, EC 2.7.1.40). Catalysed by pyruvate kinase: pyk (FPL14_05680).

Histidine biosynthesis, PRPP => histidine (module M00026, complete in this genome):
(1) 5-Phospho-alpha-D-ribose 1-diphosphate => 1-(5-Phospho-D-ribosyl)-ATP. 1-(5-Phospho-D-ribosyl)-ATP + Diphosphate <=> ATP + 5-Phospho-alpha-D-ribose 1-diphosphate (R01071, EC 2.4.2.17). Catalysed by ATP phosphoribosyltransferase regulatory subunit: FPL14_16415.
(2) 1-(5-Phospho-D-ribosyl)-ATP => Phosphoribosyl-AMP. Reaction R04035.
(3) Phosphoribosyl-AMP => 5-(5-Phospho-D-ribosylaminoformimino)-1-(5-phosphoribosyl)-imidazole-4-carboxamide. Reaction R04037.
(4) 5-(5-Phospho-D-ribosylaminoformimino)-1-(5-phosphoribosyl)-imidazole-4-carboxamide <=> N-(5'-Phospho-D-1'-ribulosylformimino)-5-amino-1-(5''-phospho-D-ribosyl)-4-imidazolecarboxamide (R04640, EC 5.3.1.16). Catalysed by phosphoribosylformimino-5-aminoimidazole carboxamide ribotide isomerase: hisA (FPL14_16440).
(5) N-(5'-Phospho-D-1'-ribulosylformimino)-5-amino-1-(5''-phospho-D-ribosyl)-4-imidazolecarboxamide => D-erythro-1-(Imidazol-4-yl)glycerol 3-phosphate. N-(5'-Phospho-D-1'-ribulosylformimino)-5-amino-1-(5''-phospho-D-ribosyl)-4-imidazolecarboxamide + L-Glutamine <=> D-erythro-1-(Imidazol-4-yl)glycerol 3-phosphate + 1-(5'-Phosphoribosyl)-5-amino-4-imidazolecarboxamide + L-Glutamate (R04558, EC 4.3.2.10). Catalysed by imidazole glycerol-phosphate synthase subunit HisF: hisF (FPL14_11250), hisF (FPL14_16445); imidazole glycerol-phosphate synthase subunit HisH: hisH (FPL14_11245), hisH (FPL14_16435).
(6) D-erythro-1-(Imidazol-4-yl)glycerol 3-phosphate => 3-(Imidazol-4-yl)-2-oxopropyl phosphate. D-erythro-1-(Imidazol-4-yl)glycerol 3-phosphate <=> 3-(Imidazol-4-yl)-2-oxopropyl phosphate + H2O (R03457, EC 4.2.1.19). Catalysed by imidazoleglycerol-phosphate dehydratase: hisB (FPL14_16430).
(7) 3-(Imidazol-4-yl)-2-oxopropyl phosphate => L-Histidinol phosphate. Reaction R03243.
(8) L-Histidinol phosphate => L-Histidinol. L-Histidinol phosphate + H2O <=> L-Histidinol + Orthophosphate (R03013, EC 3.1.3.15). Catalysed by histidinol-phosphatase (PHP family): FPL14_06175, FPL14_17410, FPL14_17535.
(9) L-Histidinol => L-Histidinal. L-Histidinol + NAD+ <=> L-Histidinal + NADH + H+ (R03012, EC 1.1.1.23). Catalysed by histidinol dehydrogenase: hisD (FPL14_16425).
(10) L-Histidinal => L-Histidine. L-Histidinal + H2O + NAD+ <=> L-Histidine + NADH + H+ (R01163, EC 1.1.1.23). Catalysed by histidinol dehydrogenase: hisD.

Pentose phosphate pathway, non-oxidative phase, fructose-6P => ribose-5P (module M00007, complete in this genome):
(1) D-Fructose 6-phosphate + D-Glyceraldehyde 3-phosphate <=> D-Erythrose 4-phosphate + D-Xylulose 5-phosphate (R01067, EC 2.2.1.1). Catalysed by transketolase: FPL14_17865.
(2) D-Erythrose 4-phosphate + D-Fructose 6-phosphate <=> Sedoheptulose 7-phosphate + D-Glyceraldehyde 3-phosphate. Sedoheptulose 7-phosphate + D-Glyceraldehyde 3-phosphate <=> D-Erythrose 4-phosphate + D-Fructose 6-phosphate (R08575, EC 2.2.1.2). Catalysed by transaldolase: fsa (FPL14_00355).
(3) Sedoheptulose 7-phosphate + D-Glyceraldehyde 3-phosphate <=> D-Ribose 5-phosphate + D-Xylulose 5-phosphate (R01641, EC 2.2.1.1). Catalysed by transketolase: FPL14_17865.
(4) D-Xylulose 5-phosphate <=> D-Ribulose 5-phosphate. Reaction R01529.
(5) D-Ribulose 5-phosphate <=> D-Ribose 5-phosphate. D-Ribose 5-phosphate <=> D-Ribulose 5-phosphate (R01056, EC 5.3.1.6). Catalysed by ribose 5-phosphate isomerase A: rpiA (FPL14_12690).

Ornithine biosynthesis, glutamate => ornithine (module M00028, complete in this genome):
(1) L-Glutamate => N-Acetyl-L-glutamate. Acetyl-CoA + L-Glutamate <=> CoA + N-Acetyl-L-glutamate (R00259, EC 2.3.1.1). Catalysed by glutamate N-acetyltransferase / amino-acid N-acetyltransferase: argJ (FPL14_10975).
(2) N-Acetyl-L-glutamate => N-Acetyl-L-glutamate 5-phosphate. ATP + N-Acetyl-L-glutamate <=> ADP + N-Acetyl-L-glutamate 5-phosphate (R02649, EC 2.7.2.8). Catalysed by acetylglutamate kinase: argB (FPL14_10970).
(3) N-Acetyl-L-glutamate 5-phosphate => N-Acetyl-L-glutamate 5-semialdehyde. Reaction R03443.
(4) N-Acetyl-L-glutamate 5-semialdehyde => N-Acetylornithine. Reaction R02283.
(5) N-Acetylornithine => L-Ornithine. N-Acetylornithine + L-Glutamate <=> L-Ornithine + N-Acetyl-L-glutamate (R02282, EC 2.3.1.35). Catalysed by glutamate N-acetyltransferase / amino-acid N-acetyltransferase: argJ.

Formaldehyde assimilation, ribulose monophosphate pathway (module M00345, complete in this genome):
(1) D-Ribulose 5-phosphate + Formaldehyde <=> D-arabino-Hex-3-ulose 6-phosphate (R05338, EC 4.1.2.43). Catalysed by 3-hexulose-6-phosphate synthase: hxlA (FPL14_29080).
(2) D-arabino-Hex-3-ulose 6-phosphate <=> D-Fructose 6-phosphate. Reaction R05339.
(3) D-Fructose 6-phosphate <=> D-Fructose 1,6-bisphosphate. ATP + D-Fructose 6-phosphate <=> ADP + D-Fructose 1,6-bisphosphate (R00756, EC 2.7.1.11). Catalysed by 6-phosphofructokinase 1: pfkA (FPL14_23805); ATP-dependent phosphofructokinase / diphosphate-dependent phosphofructokinase: FPL14_16635.
(4) D-Fructose 1,6-bisphosphate <=> D-Glyceraldehyde 3-phosphate. D-Fructose 1,6-bisphosphate <=> Glycerone phosphate + D-Glyceraldehyde 3-phosphate (R01068, EC 4.1.2.13). Catalysed by fructose-bisphosphate aldolase, class II: fba (FPL14_16250), fba (FPL14_16625).

Cysteine biosynthesis, serine => cysteine (module M00021, complete in this genome):
(1) L-Serine => O-Acetyl-L-serine. L-Serine + Acetyl-CoA <=> O-Acetyl-L-serine + CoA (R00586, EC 2.3.1.30). Catalysed by serine O-acetyltransferase: cysE (FPL14_10670).
(2) O-Acetyl-L-serine + Hydrogen sulfide => L-Cysteine. O-Acetyl-L-serine + Hydrogen sulfide <=> L-Cysteine + Acetate (R00897, EC 2.5.1.47). Catalysed by cysteine synthase: cysK (FPL14_14500), cysK (FPL14_28665).

Citrate cycle, first carbon oxidation, oxaloacetate => 2-oxoglutarate (module M00010, complete in this genome):
(1) Oxaloacetate + Acetyl-CoA => Citrate. Citrate + CoA <=> Acetyl-CoA + H2O + Oxaloacetate (R00351, EC 2.3.3.5). Catalysed by 2-methylcitrate synthase: citZ (FPL14_05655).
(2) Citrate => Isocitrate. Citrate <=> cis-Aconitate + H2O (R01325, EC 4.2.1.3). Catalysed by aconitate hydratase A / 2-methylisocitrate dehydratase: acnA (FPL14_09410). Then: Isocitrate <=> cis-Aconitate + H2O (R01900, EC 4.2.1.3). Catalysed by aconitate hydratase A / 2-methylisocitrate dehydratase: acnA. Alternatively: Citrate <=> Isocitrate (R01324, EC 4.2.1.3). Catalysed by aconitate hydratase A / 2-methylisocitrate dehydratase: acnA.
(3) Isocitrate => 2-Oxoglutarate. Reaction R01899 then R00268 or R00267 or R00709.

Methionine biosynthesis, aspartate => homoserine => methionine (module M00017, partly present):
(1) L-Aspartate => 4-Phospho-L-aspartate. Reaction R00480.
(2) 4-Phospho-L-aspartate => L-Aspartate 4-semialdehyde. L-Aspartate 4-semialdehyde + Orthophosphate + NADP+ <=> 4-Phospho-L-aspartate + NADPH + H+ (R02291, EC 1.2.1.11). Catalysed by aspartate-semialdehyde dehydrogenase: FPL14_02035.
(3) L-Aspartate 4-semialdehyde => L-Homoserine. Reaction R01773 or R01775.
(4) L-Homoserine => O-Succinyl-L-homoserine. Succinyl-CoA + L-Homoserine <=> CoA + O-Succinyl-L-homoserine (R01777, EC 2.3.1.46). Catalysed by homoserine O-succinyltransferase/O-acetyltransferase: metA (FPL14_21655).
(5) O-Succinyl-L-homoserine => L-Cystathionine. O-Succinyl-L-homoserine + L-Cysteine <=> L-Cystathionine + Succinate (R03260, EC 2.5.1.48). Catalysed by cystathionine gamma-synthase: FPL14_21660.
(6) From the product of step 3: L-Homoserine => O-Phospho-L-homoserine. Reaction R01771.
(7) O-Phospho-L-homoserine => L-Cystathionine. Reaction R13363.
(8) L-Cystathionine => L-Homocysteine. L-Cystathionine + H2O <=> L-Homocysteine + Ammonia + Pyruvate (R01286, EC 4.4.1.13). Catalysed by cysteine-S-conjugate beta-lyase: FPL14_21665.
(9) L-Homocysteine => L-Methionine. 5-Methyltetrahydrofolate + L-Homocysteine <=> Tetrahydrofolate + L-Methionine (R00946, EC 2.1.1.13). Catalysed by 5-methyltetrahydrofolate--homocysteine methyltransferase: metH (FPL14_27990).

Isoleucine biosynthesis, pyruvate => 2-oxobutanoate (module M00535, partly present):
(1) Pyruvate => (R)-2-Methylmalate. Reaction R07399.
(2) (R)-2-Methylmalate => 2-Methylmaleate. (R)-2-Methylmalate <=> 2-Methylmaleate + H2O (R03896, EC 4.2.1.35). Catalysed by 3-isopropylmalate/(R)-2-methylmalate dehydratase large subunit: leuC (FPL14_27415); 3-isopropylmalate/(R)-2-methylmalate dehydratase small subunit: leuD (FPL14_27420).
(3) 2-Methylmaleate => D-erythro-3-Methylmalate. 2-Methylmaleate + H2O <=> D-erythro-3-Methylmalate (R03898, EC 4.2.1.35). Catalysed by 3-isopropylmalate/(R)-2-methylmalate dehydratase large subunit: leuC; 3-isopropylmalate/(R)-2-methylmalate dehydratase small subunit: leuD.
(4) D-erythro-3-Methylmalate => 2-Oxobutanoate. 2-Oxobutanoate + CO2 + NADH + H+ <=> D-erythro-3-Methylmalate + NAD+ (R00994, EC 1.1.1.85). Catalysed by 3-isopropylmalate dehydrogenase: leuB (FPL14_21330).

Isoleucine biosynthesis, threonine => 2-oxobutanoate => isoleucine (module M00570, partly present):
(1) L-Threonine => 2-Oxobutanoate. L-Threonine <=> 2-Oxobutanoate + Ammonia (R00996, EC 4.3.1.19). Catalysed by threonine dehydratase: ilvA (FPL14_18695).
(2) 2-Oxobutanoate => (S)-2-Aceto-2-hydroxybutanoate. Pyruvate + 2-Oxobutanoate <=> (S)-2-Aceto-2-hydroxybutanoate + CO2 (R08648, EC 2.2.1.6). Catalysed by acetolactate synthase I/II/III large subunit: FPL14_08555, ilvB (FPL14_10845), ilvB (FPL14_21280); acetolactate synthase I/III small subunit: ilvN (FPL14_10850).
(3) (S)-2-Aceto-2-hydroxybutanoate => (R)-3-Hydroxy-3-methyl-2-oxopentanoate. Reaction R05069.
(4) (R)-3-Hydroxy-3-methyl-2-oxopentanoate => (R)-2,3-Dihydroxy-3-methylpentanoate. Reaction R05068.
(5) (R)-2,3-Dihydroxy-3-methylpentanoate => (S)-3-Methyl-2-oxopentanoic acid. (R)-2,3-Dihydroxy-3-methylpentanoate <=> (S)-3-Methyl-2-oxopentanoic acid + H2O (R05070, EC 4.2.1.9). Catalysed by dihydroxy-acid dehydratase: ilvD (FPL14_04445).
(6) (S)-3-Methyl-2-oxopentanoic acid <=> L-Isoleucine. Reaction R02199.

Phenylalanine biosynthesis, chorismate => phenylpyruvate => phenylalanine (module M00024, partly present):
(1) Chorismate <=> Prephenate (R01715, EC 5.4.99.5). Catalysed by chorismate mutase: aroH (FPL14_26865); chorismate mutase: FPL14_23600.
(2) Prephenate => Phenylpyruvate. Prephenate <=> Phenylpyruvate + H2O + CO2 (R01373, EC 4.2.1.51). Catalysed by prephenate dehydratase: pheA (FPL14_01460), pheA (FPL14_23615).
(3) Phenylpyruvate => L-Phenylalanine. Reaction R00694.

Arginine biosynthesis, ornithine => arginine (module M00844, partly present):
(1) Carbamoyl phosphate + L-Ornithine => L-Citrulline. Carbamoyl phosphate + L-Ornithine <=> Orthophosphate + L-Citrulline (R01398, EC 2.1.3.3). Catalysed by ornithine carbamoyltransferase: argF (FPL14_10960).
(2) L-Citrulline + L-Aspartate => N-(L-Arginino)succinate. Reaction R01954.
(3) N-(L-Arginino)succinate => L-Arginine + Fumarate. N-(L-Arginino)succinate <=> Fumarate + L-Arginine (R01086, EC 4.3.2.1). Catalysed by argininosuccinate lyase: argH (FPL14_10950), argH (FPL14_15715).

Further reactions:
Pyruvate => (S)-2-Acetolactate. (S)-2-Acetolactate + CO2 <=> 2 Pyruvate (R00226, EC 2.2.1.6). Catalysed by acetolactate synthase I/II/III large subunit: FPL14_08555, ilvB; acetolactate synthase I/III small subunit: ilvN.
(R)-2,3-Dihydroxy-3-methylbutanoate => 3-Methyl-2-oxobutanoic acid. (R)-2,3-Dihydroxy-3-methylbutanoate <=> 3-Methyl-2-oxobutanoic acid + H2O (R04441, EC 4.2.1.9). Catalysed by dihydroxy-acid dehydratase: ilvD.
L-Aspartate 4-semialdehyde => (2S,4S)-4-Hydroxy-2,3,4,5-tetrahydrodipicolinate. L-Aspartate 4-semialdehyde + Pyruvate <=> (2S,4S)-4-Hydroxy-2,3,4,5-tetrahydrodipicolinate + H2O (R10147, EC 4.3.3.7). Catalysed by 4-hydroxy-tetrahydrodipicolinate synthase: dapA (FPL14_02025).
meso-2,6-Diaminoheptanedioate => L-Lysine. meso-2,6-Diaminoheptanedioate <=> L-Lysine + CO2 (R00451, EC 4.1.1.20). Catalysed by diaminopimelate decarboxylase: lysA (FPL14_26520).
N-Succinyl-LL-2,6-diaminoheptanedioate => LL-2,6-Diaminoheptanedioate. N-Succinyl-LL-2,6-diaminoheptanedioate + H2O <=> Succinate + LL-2,6-Diaminoheptanedioate (R02734, EC 3.5.1.18). Catalysed by succinyl-diaminopimelate desuccinylase: pepV (FPL14_12345), pepV (FPL14_18955).
S-Adenosyl-L-homocysteine => S-Ribosyl-L-homocysteine. S-Adenosyl-L-homocysteine + H2O <=> S-Ribosyl-L-homocysteine + Adenine (R00194, EC 3.2.2.9). Catalysed by adenosylhomocysteine nucleosidase: FPL14_03135.
Chorismate => Anthranilate. Chorismate + Ammonia <=> Anthranilate + Pyruvate + H2O (R00985, EC 4.1.3.27). Catalysed by anthranilate synthase component I: trpE (FPL14_26875).
Chorismate => Anthranilate. Chorismate + L-Glutamine <=> Anthranilate + Pyruvate + L-Glutamate (R00986, EC 4.1.3.27). Catalysed by anthranilate synthase component I: trpE.
Anthranilate => N-(5-Phospho-D-ribosyl)anthranilate. N-(5-Phospho-D-ribosyl)anthranilate + Diphosphate <=> Anthranilate + 5-Phospho-alpha-D-ribose 1-diphosphate (R01073, EC 2.4.2.18). Catalysed by anthranilate phosphoribosyltransferase: trpD (FPL14_26880).
1-(2-Carboxyphenylamino)-1-deoxy-D-ribulose 5-phosphate => Indoleglycerol phosphate. 1-(2-Carboxyphenylamino)-1-deoxy-D-ribulose 5-phosphate <=> Indoleglycerol phosphate + CO2 + H2O (R03508, EC 4.1.1.48). Catalysed by indole-3-glycerol phosphate synthase: trpC (FPL14_26885).
Indoleglycerol phosphate => L-Tryptophan. L-Serine + Indoleglycerol phosphate <=> L-Tryptophan + D-Glyceraldehyde 3-phosphate + H2O (R02722, EC 4.2.1.20). Catalysed by tryptophan synthase beta chain: trpB (FPL14_26895).
(S)-1-Pyrroline-5-carboxylate => L-Proline. L-Proline + NADP+ <=> (S)-1-Pyrroline-5-carboxylate + NADPH + H+ (R01251, EC 1.5.1.2). Catalysed by pyrroline-5-carboxylate reductase: proC (FPL14_27120).
3-Phosphonooxypyruvate <=> O-Phospho-L-serine. O-Phospho-L-serine + 2-Oxoglutarate <=> 3-Phosphonooxypyruvate + L-Glutamate (R04173, EC 2.6.1.52). Catalysed by phosphoserine aminotransferase: serC (FPL14_21795).
L-Arogenate => L-Phenylalanine. L-Arogenate <=> L-Phenylalanine + H2O + CO2 (R00691, EC 4.2.1.51). Catalysed by prephenate dehydratase: pheA.
L-Aspartate 4-semialdehyde => L-2,4-Diaminobutanoate. L-Glutamate + L-Aspartate 4-semialdehyde <=> 2-Oxoglutarate + L-2,4-Diaminobutanoate (R06977, EC 2.6.1.76). Catalysed by diaminobutyrate-2-oxoglutarate transaminase: FPL14_15105.
3-Methyl-2-oxobutanoic acid => alpha-Isopropylmalate. alpha-Isopropylmalate + CoA <=> Acetyl-CoA + 3-Methyl-2-oxobutanoic acid + H2O (R01213, EC 2.3.3.13). Catalysed by 2-isopropylmalate synthase: FPL14_20290, FPL14_21320, FPL14_23945.
alpha-Isopropylmalate => (2R,3S)-3-Isopropylmalate. (2R,3S)-3-Isopropylmalate <=> alpha-Isopropylmalate (R10170, EC 4.2.1.33). Catalysed by 3-isopropylmalate/(R)-2-methylmalate dehydratase large subunit: leuC; 3-isopropylmalate/(R)-2-methylmalate dehydratase small subunit: leuD.
(2R,3S)-3-Isopropylmalate => 4-Methyl-2-oxopentanoate. (2R,3S)-3-Isopropylmalate + NAD+ <=> 4-Methyl-2-oxopentanoate + CO2 + NADH + H+ (R10052, EC 1.1.1.85). Catalysed by 3-isopropylmalate dehydrogenase: leuB.
L-Aspartate => L-Asparagine. ATP + L-Aspartate + L-Glutamine + H2O <=> AMP + Diphosphate + L-Asparagine + L-Glutamate (R00578, EC 6.3.5.4). Catalysed by asparagine synthase (glutamine-hydrolysing): asnB (FPL14_11385), asnB (FPL14_23325).
L-Glutamate => L-Glutamine. ATP + L-Glutamate + Ammonia <=> ADP + Orthophosphate + L-Glutamine (R00253, EC 6.3.1.2). Catalysed by glutamine synthetase: glnA (FPL14_21765), glnA (FPL14_27950).
L-Glutamine => L-Glutamate. 2 L-Glutamate + NADP+ <=> L-Glutamine + 2-Oxoglutarate + NADPH + H+ (R00114, EC 1.4.1.13). Catalysed by glutamate synthase (NADPH) large chain: gltB (FPL14_09895).
L-Serine => Pyruvate. L-Serine <=> Pyruvate + Ammonia (R00220, EC 4.3.1.19). Catalysed by threonine dehydratase: ilvA.
(S)-1-Pyrroline-5-carboxylate => L-Proline. L-Proline + NAD+ <=> (S)-1-Pyrroline-5-carboxylate + NADH + H+ (R01248, EC 1.5.1.2). Catalysed by pyrroline-5-carboxylate reductase: proC.
O-Phospho-L-serine => L-Cysteine. O-Phospho-L-serine + Hydrogen sulfide <=> L-Cysteine + Orthophosphate (R07274, EC 2.5.1.47). Catalysed by cysteine synthase: cysK.
L-Histidinol => L-Histidine. L-Histidinol + 2 NAD+ + H2O <=> L-Histidine + 2 NADH + 2 H+ (R01158, EC 1.1.1.23). Catalysed by histidinol dehydrogenase: hisD.

Modules complete in this genome:
Lysine biosynthesis, DAP dehydrogenase pathway, aspartate => lysine (M00526)
Lysine biosynthesis, DAP aminotransferase pathway, aspartate => lysine (M00527)
Cysteine biosynthesis, serine => cysteine (M00021)
Shikimate pathway, phosphoenolpyruvate + erythrose-4P => chorismate (M00022)
Histidine biosynthesis, PRPP => histidine (M00026)
Ornithine biosynthesis, glutamate => ornithine (M00028)
Formaldehyde assimilation, ribulose monophosphate pathway (M00345)
Citrate cycle, first carbon oxidation, oxaloacetate => 2-oxoglutarate (M00010)
Glycolysis, core module involving three-carbon compounds (M00002)
Pentose phosphate pathway, non-oxidative phase, fructose-6P => ribose-5P (M00007)
Proline biosynthesis, glutamate => proline (M00015)
Pentose phosphate pathway, archaea, fructose-6P => ribose-5P (M00580)
Leucine biosynthesis, 2-oxoisovalerate => 2-oxoisocaproate (M00432)
